A KEGG organism pathway
Organism: Synechocystis sp. PCC 6803 PCC-P (Prokaryotes > Bacteria > Cyanobacteriota > Synechocystis)
The steps and any description are KEGG's general ones. This genome's genes are matched to them by orthology.

[Reactions]
UDP-N-acetyl-alpha-D-glucosamine => UDP-N-acetyl-3-(1-carboxyvinyl)-D-glucosamine. Phosphoenolpyruvate + UDP-N-acetyl-alpha-D-glucosamine <=> UDP-N-acetyl-3-(1-carboxyvinyl)-D-glucosamine + Orthophosphate (R00660, EC 2.5.1.7). Catalysed by UDP-N-acetylglucosamine 1-carboxyvinyltransferase: murZ (SYNPCCP_2232).
UDP-N-acetyl-3-(1-carboxyvinyl)-D-glucosamine => UDP-N-acetylmuramate. UDP-N-acetylmuramate + NAD+ <=> UDP-N-acetyl-3-(1-carboxyvinyl)-D-glucosamine + NADH + H+ (R03191, EC 1.3.1.98). Catalysed by UDP-N-acetylmuramate dehydrogenase: murB (SYNPCCP_2929).
UDP-N-acetylmuramate => UDP-N-acetylmuramoyl-L-alanine. ATP + UDP-N-acetylmuramate + L-Alanine <=> ADP + Orthophosphate + UDP-N-acetylmuramoyl-L-alanine (R03193, EC 6.3.2.8). Catalysed by UDP-N-acetylmuramate--alanine ligase: murC (SYNPCCP_2928).
UDP-N-acetylmuramoyl-L-alanine => UDP-N-acetylmuramoyl-L-alanyl-D-glutamate. ATP + UDP-N-acetylmuramoyl-L-alanine + D-Glutamate <=> ADP + Orthophosphate + UDP-N-acetylmuramoyl-L-alanyl-D-glutamate (R02783, EC 6.3.2.9). Catalysed by UDP-N-acetylmuramoylalanine--D-glutamate ligase: murD (SYNPCCP_1136).
UDP-N-acetylmuramoyl-L-alanyl-gamma-D-glutamyl-L-lysine + D-Alanyl-D-alanine => UDPMurNAc(oyl-L-Ala-D-gamma-Glu-L-Lys-D-Ala-D-Ala). ATP + UDP-N-acetylmuramoyl-L-alanyl-gamma-D-glutamyl-L-lysine + D-Alanyl-D-alanine <=> ADP + Orthophosphate + UDPMurNAc(oyl-L-Ala-D-gamma-Glu-L-Lys-D-Ala-D-Ala) (R04573, EC 6.3.2.10). Catalysed by UDP-N-acetylmuramoyl-tripeptide--D-alanyl-D-alanine ligase: murF (SYNPCCP_1595).
UDPMurNAc(oyl-L-Ala-D-gamma-Glu-L-Lys-D-Ala-D-Ala) + di-trans,poly-cis-Undecaprenyl phosphate => MurAc(oyl-L-Ala-D-gamma-Glu-L-Lys-D-Ala-D-Ala)-diphospho-undecaprenol. UDPMurNAc(oyl-L-Ala-D-gamma-Glu-L-Lys-D-Ala-D-Ala) + di-trans,poly-cis-Undecaprenyl phosphate <=> UMP + MurAc(oyl-L-Ala-D-gamma-Glu-L-Lys-D-Ala-D-Ala)-diphospho-undecaprenol (R05629, EC 2.7.8.13). Catalysed by phospho-N-acetylmuramoyl-pentapeptide-transferase: mraY (SYNPCCP_2803).
MurAc(oyl-L-Ala-D-gamma-Glu-L-Lys-D-Ala-D-Ala)-diphospho-undecaprenol => Undecaprenyl-diphospho-N-acetylmuramoyl-(N-acetylglucosamine)-L-alanyl-gamma-D-glutamyl-L-lysyl-D-alanyl-D-alanine. MurAc(oyl-L-Ala-D-gamma-Glu-L-Lys-D-Ala-D-Ala)-diphospho-undecaprenol + UDP-N-acetyl-alpha-D-glucosamine <=> Undecaprenyl-diphospho-N-acetylmuramoyl-(N-acetylglucosamine)-L-alanyl-gamma-D-glutamyl-L-lysyl-D-alanyl-D-alanine + UDP (R05662, EC 2.4.1.227). Catalysed by UDP-N-acetylglucosamine--N-acetylmuramyl-(pentapeptide) pyrophosphoryl-undecaprenol N-acetylglucosamine transferase: murG (SYNPCCP_3067).
Undecaprenyl-diphospho-N-acetylmuramoyl-(N-acetylglucosamine)-L-alanyl-gamma-D-glutamyl-L-lysyl-D-alanyl-D-alanine => Undecaprenyl-diphospho-N-acetylmuramoyl-(N-acetylglucosamine)-L-alanyl-D-isoglutaminyl-L-lysyl-D-alanyl-D-alanine. ATP + Undecaprenyl-diphospho-N-acetylmuramoyl-(N-acetylglucosamine)-L-alanyl-gamma-D-glutamyl-L-lysyl-D-alanyl-D-alanine + Ammonia <=> ADP + Orthophosphate + Undecaprenyl-diphospho-N-acetylmuramoyl-(N-acetylglucosamine)-L-alanyl-D-isoglutaminyl-L-lysyl-D-alanyl-D-alanine (R05030, EC 6.3.5.13). Catalysed by lipid II isoglutaminyl synthase (glutamine-hydrolysing): slr1742 (SYNPCCP_1205); lipid II isoglutaminyl synthase (glutamine-hydrolysing): slr0938 (SYNPCCP_1822).
UDP-N-acetylmuramoyl-L-alanyl-D-glutamate => UDP-N-acetylmuramoyl-L-alanyl-gamma-D-glutamyl-meso-2,6-diaminopimelate. ATP + UDP-N-acetylmuramoyl-L-alanyl-D-glutamate + meso-2,6-Diaminoheptanedioate <=> ADP + Orthophosphate + UDP-N-acetylmuramoyl-L-alanyl-gamma-D-glutamyl-meso-2,6-diaminopimelate (R02788, EC 6.3.2.13). Catalysed by UDP-N-acetylmuramoyl-L-alanyl-D-glutamate--2,6-diaminopimelate ligase: murE (SYNPCCP_2850).
UDP-N-acetylmuramoyl-L-alanyl-gamma-D-glutamyl-meso-2,6-diaminopimelate + D-Alanyl-D-alanine => UDP-N-acetylmuramoyl-L-alanyl-D-glutamyl-6-carboxy-L-lysyl-D-alanyl-D-alanine. ATP + UDP-N-acetylmuramoyl-L-alanyl-gamma-D-glutamyl-meso-2,6-diaminopimelate + D-Alanyl-D-alanine <=> ADP + Orthophosphate + UDP-N-acetylmuramoyl-L-alanyl-D-glutamyl-6-carboxy-L-lysyl-D-alanyl-D-alanine (R04617, EC 6.3.2.10). Catalysed by UDP-N-acetylmuramoyl-tripeptide--D-alanyl-D-alanine ligase: murF.
UDP-N-acetylmuramoyl-L-alanyl-D-glutamyl-6-carboxy-L-lysyl-D-alanyl-D-alanine + di-trans,poly-cis-Undecaprenyl phosphate => Undecaprenyl-diphospho-N-acetylmuramoyl-L-alanyl-D-glutamyl-meso-2,6-diaminopimeloyl-D-alanyl-D-alanine. UDP-N-acetylmuramoyl-L-alanyl-D-glutamyl-6-carboxy-L-lysyl-D-alanyl-D-alanine + di-trans,poly-cis-Undecaprenyl phosphate <=> UMP + Undecaprenyl-diphospho-N-acetylmuramoyl-L-alanyl-D-glutamyl-meso-2,6-diaminopimeloyl-D-alanyl-D-alanine (R05630, EC 2.7.8.13). Catalysed by phospho-N-acetylmuramoyl-pentapeptide-transferase: mraY.
Undecaprenyl-diphospho-N-acetylmuramoyl-L-alanyl-D-glutamyl-meso-2,6-diaminopimeloyl-D-alanyl-D-alanine => Undecaprenyl-diphospho-N-acetylmuramoyl-(N-acetylglucosamine)-L-alanyl-D-glutamyl-meso-2,6-diaminopimeloyl-D-alanyl-D-alanine. Undecaprenyl-diphospho-N-acetylmuramoyl-L-alanyl-D-glutamyl-meso-2,6-diaminopimeloyl-D-alanyl-D-alanine + UDP-N-acetyl-alpha-D-glucosamine <=> Undecaprenyl-diphospho-N-acetylmuramoyl-(N-acetylglucosamine)-L-alanyl-D-glutamyl-meso-2,6-diaminopimeloyl-D-alanyl-D-alanine + UDP (R05032, EC 2.4.1.227). Catalysed by UDP-N-acetylglucosamine--N-acetylmuramyl-(pentapeptide) pyrophosphoryl-undecaprenol N-acetylglucosamine transferase: murG.
UDP-N-acetyl-3-(1-carboxyvinyl)-D-glucosamine => UDP-N-acetylmuramate. UDP-N-acetylmuramate + NADP+ <=> UDP-N-acetyl-3-(1-carboxyvinyl)-D-glucosamine + NADPH + H+ (R03192, EC 1.3.1.98). Catalysed by UDP-N-acetylmuramate dehydrogenase: murB.
D-Alanine <=> D-Alanyl-D-alanine. ATP + 2 D-Alanine <=> ADP + Orthophosphate + D-Alanyl-D-alanine (R01150, EC 6.3.2.4). Catalysed by D-alanine-D-alanine ligase: ddlA (SYNPCCP_1100).
trans,trans-Farnesyl diphosphate => di-trans,poly-cis-Undecaprenyl diphosphate. trans,trans-Farnesyl diphosphate + 8 Isopentenyl diphosphate <=> di-trans,poly-cis-Undecaprenyl diphosphate + 8 Diphosphate (R06447, EC 2.5.1.31). Catalysed by undecaprenyl diphosphate synthase: sll0506 (SYNPCCP_2864).
di-trans,poly-cis-Undecaprenyl diphosphate => di-trans,poly-cis-Undecaprenyl phosphate. di-trans,poly-cis-Undecaprenyl diphosphate + H2O <=> di-trans,poly-cis-Undecaprenyl phosphate + Orthophosphate (R05627, EC 3.6.1.27). Catalysed by undecaprenyl-diphosphatase: sll0210 (SYNPCCP_2245).

[Other genes on the map]
ponA (SYNPCCP_2242): penicillin-binding protein 1A [K05366; EC 2.4.99.28, 3.4.16.4]
ftsI (SYNPCCP_0568): penicillin-binding protein [K03587; EC 3.4.16.4]
dacB (SYNPCCP_1529): D-alanyl-D-alanine carboxypeptidase [K07259; EC 3.4.16.4, 3.4.21.-]
dacB (SYNPCCP_2404): penicillin-binding protein 4 [K07259; EC 3.4.16.4, 3.4.21.-]
sll0034 (SYNPCCP_2832): hypothetical protein [K07260; EC 3.4.17.14]

Name of this pathway: Peptidoglycan biosynthesis - Synechocystis sp. PCC 6803 PCC-P
KEGG pathway syq00550
Class: Metabolism > Glycan biosynthesis and metabolism
